One subsystem of Lactobacillus crispatus strain VMC1 (Tjmoutinho/Lactobacillus), a genome-scale metabolic model of Lactobacillus crispatus: 4 reactions and 5 genes.
The model file names no subsystems; reactions are grouped by the subsystem or pathway that their identifiers have in BiGG, VMH, KEGG or MetaCyc, so a group may be only a fragment of its pathway.

reaction | equation | compartment | EC | gene rule | PMID
L-tyrosine carboxy-lyase (tyramine-forming) | H+ + L-Tyrosine => CO2 + Tyramine | cytosol | 4.1.1.25, 4.1.1.28 | 47770__SBML_DOTSBML_DOT__peg.221 | -
3,4-Dihydroxy-L-phenylalanine carboxy-lyase | H+ + L-Dopa <=> CO2 + Dopamine | cytosol | 4.1.1.25, 4.1.1.28 | 47770__SBML_DOTSBML_DOT__peg.221 | -
4-Hydroxyphenylpyruvate:oxygen oxidoreductase (decarboxylating) | O2 + 2 p-hydroxyphenylpyruvate <=> 2 CO2 + 2 4-Hydroxyphenylacetate | cytosol | 1.2.3.13 | 47770__SBML_DOTSBML_DOT__peg.820 | -
3,4-Dihydroxyphenylethyleneglycol:NAD+ oxidoreductase | NAD + 3,4-Dihydroxyphenylethyleneglycol <=> NADH + H+ + 3,4-Dihydroxymandelaldehyde | cytosol | 1.1.1.1 | 47770__SBML_DOTSBML_DOT__peg.2028 or 47770__SBML_DOTSBML_DOT__peg.2029 or 47770__SBML_DOTSBML_DOT__peg.825 | -

Genes: 47770__SBML_DOTSBML_DOT__peg.221, 47770__SBML_DOTSBML_DOT__peg.820, 47770__SBML_DOTSBML_DOT__peg.2028, 47770__SBML_DOTSBML_DOT__peg.2029, 47770__SBML_DOTSBML_DOT__peg.825

Subsystem: Tyrosine metabolism